645127.4 (emmamglass/ProbioticsAndWomensHealth): Glycolysis / Gluconeogenesis
Organism: Corynebacterium kroppenstedtii DSM 44385
28 reactions and 36 genes.
The model file names no subsystems; reactions are grouped by the subsystem or pathway that their identifiers have in BiGG, VMH, KEGG or MetaCyc, so a group may be only a fragment of its pathway.
The model names genes by KEGG entries, such as ckp:ckrop_1700. These are probably homologs, not this organism's own genes.

reaction | equation | compartment | EC | gene rule | PMID
rxn34240_c: (S)-Lactate:NAD+ oxidoreductase | NAD + L-Lactate <-> NADH + Pyruvate + H+ | cytosol | 1.1.1.27 | ckp:ckrop_1700 or ckp:ckrop_0111 | -
rxn31361_c: pyruvate dehydrogenase E1 component alpha subunit | Pyruvate + TPP + H+ -> CO2 + 2-Hydroxyethyl-ThPP | cytosol | 1.2.4.1, 2.2.1.6, 4.1.1.1 | ckp:ckrop_1239 or ckp:ckrop_0594 or ppd:Ppro_1027 or ckp:ckrop_1238 or ckp:ckrop_0674 or fpf:DCC35_08600 | -
rxn34254_c: 2-(alpha-Hydroxyethyl)thiamine diphosphate:lipoamide | Lipoamide + 2-Hydroxyethyl-ThPP <-> TPP + S-Acetyldihydrolipoamide | cytosol | 1.2.4.1 | ppd:Ppro_1027 or ckp:ckrop_0674 or fpf:DCC35_08600 | -
rxn38077_c: DIHYDLIPACETRANS-RXN | Acetyl-CoA + Dihydrolipoamide <-> CoA + S-Acetyldihydrolipoamide | cytosol | 2.3.1.12 | ckp:ckrop_1731 | -
rxn35242_c: ATP:pyruvate 2-O-phosphotransferase | ADP + Phosphoenolpyruvate + H+ <-> ATP + Pyruvate | cytosol | 2.7.1.40 | ckp:ckrop_0112 or ckp:ckrop_0799 | -
rxn31329_c: Enzyme N6-(Dihydrolipoyl)Lysine:Nad+ Oxidoreductase; Dihydrolipoyl Dehydrogenase | NAD + Dihydrolipoamide-E <-> Enzyme N6-(lipoyl)lysine + NADH + H+ | cytosol | 1.8.1.4 | mac:MA_1652 or cthm:CFE_2278 or ckp:ckrop_1969 or fpla:A4U99_15015 | -
rxn34185_c: Aldose 1-epimerase | D-Glucose <-> beta-D-Glucose | cytosol | 5.1.3.3 | ckp:ckrop_0221 | -
rxn33404_c: Glucokinase | ATP + beta-D-Glucose <-> beta-D-Glucose 6-phosphate + ADP + H+ | cytosol | 2.7.1.1, 2.7.1.2 | ckp:ckrop_0719 or ckp:ckrop_1865 | -
rxn34220_c: Glucose-6-Phosphate Isomerase | D-glucose-6-phosphate <-> beta-D-Glucose 6-phosphate | cytosol | 5.1.3.15, 5.3.1.9 | ckp:ckrop_0469 | -
rxn33486_c: Glucose-6-Phosphate Isomerase | beta-D-Glucose 6-phosphate <-> D-fructose-6-phosphate | cytosol | 5.3.1.9 | ckp:ckrop_0469 | -
rxn03482_c: Salicin 6-phosphate glucohydrolase | Salicin-6P + H2O <-> Saligenin + beta-D-Glucose 6-phosphate | cytosol | 3.2.1.86 | ckp:ckrop_1781 | -
rxn03481_c: Arbutin 6-phosphate glucohydrolase | Arbutin-6P + H2O <-> Quinol + beta-D-Glucose 6-phosphate | cytosol | 3.2.1.86 | ckp:ckrop_1781 | -
rxn35234_c: 2-Phospho-D-glycerate 2,3-phosphomutase | 3-Phosphoglycerate <-> 2-Phospho-D-glycerate | cytosol | 5.4.2.1, 5.4.2.11, 5.4.2.12 | pbf:CFX0092_A0546 or ckp:ckrop_1925 | -
rxn37953_c: 14-3-2-protein | 2-Phospho-D-glycerate <-> H2O + Phosphoenolpyruvate | cytosol | 4.2.1.11 | ckp:ckrop_0551 | -
rxn00305_c: Gtp:Oxaloacetate Carboxy-Lyase (Adding Gtp;Phosphoenolpyruvate-Forming) | Oxaloacetate + GTP <-> CO2 + GDP + Phosphoenolpyruvate | cytosol | 4.1.1.32 | ckp:ckrop_0253 | -
rxn15095_c: Alpha-D-Glucose-1-Phosphate Phosphohydrolase | H2O + Glucose-1-phosphate -> Phosphate + ALPHA-D-GLUCOSE | cytosol | 3.1.3.10 | strr:EKD16_04795 | -
rxn38359_c: ATP:alpha-D-glucose 6-phosphotransferase | ATP + ALPHA-D-GLUCOSE <-> 6-O-phosphonato-alpha-D-glucopyranose + ADP + H+ | cytosol | 2.7.1.1, 2.7.1.2 | ckp:ckrop_0719 or ckp:ckrop_1865 | -
rxn38399_c: RXN-6182 | 6-O-phosphonato-alpha-D-glucopyranose <-> 6-O-phosphonato-beta-D-fructofuranose | cytosol | 5.3.1.9 | ckp:ckrop_0469 | -
rxn30665_c: D-fructose 1,6-diphosphatase | 1,6-di-O-phosphonato-beta-D-fructofuranose + H2O <-> 6-O-phosphonato-beta-D-fructofuranose + Phosphate | cytosol | 3.1.3.11 | ckp:ckrop_0579 | -
rxn38004_c: 6-phosphofructokinase | ATP + 6-O-phosphonato-beta-D-fructofuranose <-> ADP + H+ + 1,6-di-O-phosphonato-beta-D-fructofuranose | cytosol | 2.7.1.11 | ckp:ckrop_1249 | -
rxn38097_c: 1,6-Diphosphofructose aldolase | 1,6-di-O-phosphonato-beta-D-fructofuranose <-> Glycerone-phosphate + Glyceraldehyde3-phosphate | cytosol | 4.1.2.13 | ckp:ckrop_0778 | -
rxn33035_c: Triosephosphate Isomerase | Glyceraldehyde3-phosphate <-> Glycerone-phosphate | cytosol | 5.3.1.1 | ckp:ckrop_0967 | -
rxn38113_c: 3-phosphoglyceraldehyde dehydrogenase | NAD + Phosphate + Glyceraldehyde3-phosphate <-> NADH + H+ + 1,3-Bisphospho-D-glycerate | cytosol | 1.2.1.12, 1.2.1.59 | ckp:ckrop_0969 | -
rxn38257_c: 3-PGK | ATP + 3-Phosphoglycerate <-> ADP + 1,3-Bisphospho-D-glycerate | cytosol | 2.7.2.3 | ckp:ckrop_0968 | -
rxn33867_c: Phosphoglucomutase | Glucose-1-phosphate <-> D-glucose-6-phosphate | cytosol | 5.4.2.2, 5.4.2.5 | salx:SALLE_v1c03860 or ckp:ckrop_1426 | -
rxn38034_c: ALCOHOL-DEHYDROG-RXN | Ethanol + NAD <-> NADH + H+ + Acetaldehyde | cytosol | 1.1.1.1, 1.1.1.71 | btro:FJR70_10400 or sca:SCA_2269 | -
rxn31362_c: Aldehyde Dehydrogenase, Putative (Aldh) | Acetaldehyde + H2O + NAD <-> NADH + Acetate + 2 H+ | cytosol | 1.2.1.3, 1.2.1.5 | sld:T261_0279 | -
rxn00519_c: Itp:Oxaloacetate Carboxy-Lyase (Adding Itp; Phosphoenolpyruvate-Forming) | Oxaloacetate + ITP -> CO2 + Phosphoenolpyruvate + IDP | cytosol | 4.1.1.32 | ckp:ckrop_0253 | -